Peptide metabolism in Lactobacillus paracasei Lc 10
Subsystem of AGORA2 Lactobacillus paracasei Lc 10, a genome-scale metabolic model of Lactobacillus paracasei Lc 10, version 2.01. It holds 18 reactions and 3 genes.
Reactions are grouped by the subsystem they have in other AGORA2 strains.

reaction | equation | compartment | EC | gene rule | PMID
Hydrolysis of L-alanyl-L-aspartate | L-alanyl-L-aspartate + H2O <=> L-alanine + L-aspartate | cytoplasm | 3.4.11.23 | LCALC10_RS08455 or LCALC10_RS05775 or LCALC10_RS12005 | -
Hydrolysis of L-alanyl-L-glutamine | L-alanyl-L-glutamine + H2O <=> L-alanine + L-glutamine | cytoplasm | 3.4.11.23 | LCALC10_RS08455 or LCALC10_RS05775 or LCALC10_RS12005 | -
Hydrolysis of L-alanyl-L-glutamate | L-alanyl-L-glutamate + H2O <=> L-alanine + L-glutamate | cytoplasm | 3.4.11.23 | LCALC10_RS08455 or LCALC10_RS12005 or LCALC10_RS05775 | -
Hydrolysis of L-alanylglycine | L-alanylglycine + H2O <=> L-alanine + Glycine | cytoplasm | 3.4.11.23 | LCALC10_RS08455 or LCALC10_RS12005 or LCALC10_RS05775 | -
Hydrolysis of L-alanyl-L-histidine | L-alanyl-L-histidine + H2O <=> L-alanine + L-histidine | cytoplasm | 3.4.11.23 | LCALC10_RS08455 or LCALC10_RS12005 or LCALC10_RS05775 | -
Hydrolysis of L-alanyl-L-leucine | L-alanyl-L-leucine + H2O <=> L-alanine + L-leucine | cytoplasm | 3.4.11.23 | LCALC10_RS08455 or LCALC10_RS12005 or LCALC10_RS05775 | -
Hydrolysis of L-alanyl-L-threonine | L-alanyl-L-threonine + H2O <=> L-alanine + L-threonine | cytoplasm | 3.4.11.23 | LCALC10_RS08455 or LCALC10_RS05775 or LCALC10_RS12005 | -
Hydrolysis of L-methionyl-L-alanine | H2O + L-methionyl-L-alanine <=> L-alanine + L-methionine | cytoplasm | 3.4.11.23 | LCALC10_RS08455 or LCALC10_RS12005 or LCALC10_RS05775 | -
Hydrolysis of Glycyl-L-methionine | Glycyl-L-methionine + H2O <=> Glycine + L-methionine | cytoplasm | 3.4.11.23 | LCALC10_RS08455 or LCALC10_RS05775 or LCALC10_RS12005 | -
Hydrolysis of Glycyl-L-asparagine | Glycyl-L-asparagine + H2O <=> L-asparagine + Glycine | cytoplasm | 3.4.11.23 | LCALC10_RS08455 or LCALC10_RS05775 or LCALC10_RS12005 | -
Hydrolysis of Glycyl-L-aspartate | Glycyl-L-aspartate + H2O <=> L-aspartate + Glycine | cytoplasm | 3.4.11.23 | LCALC10_RS08455 or LCALC10_RS05775 or LCALC10_RS12005 | -
Hydrolysis of Glycyl-L-glutamine | Glycyl-L-glutamine + H2O <=> L-glutamine + Glycine | cytoplasm | 3.4.11.23 | LCALC10_RS08455 or LCALC10_RS05775 or LCALC10_RS12005 | -
Hydrolysis of Glycyl-L-glutamate | Glycyl-L-glutamate + H2O <=> L-glutamate + Glycine | cytoplasm | 3.4.11.23 | LCALC10_RS08455 or LCALC10_RS12005 or LCALC10_RS05775 | -
Hydrolysis of Glycylleucine | Glycylleucine + H2O <=> Glycine + L-leucine | cytoplasm | 3.4.11.2 | LCALC10_RS08455 or LCALC10_RS12005 or LCALC10_RS05775 | -
Hydrolysis of Glycylphenylalanine | Glycylphenylalanine + H2O <=> Glycine + L-phenylalanine | cytoplasm | 3.4.11.2 | LCALC10_RS08455 or LCALC10_RS05775 or LCALC10_RS12005 | -
Hydrolysis of Prolylglycine | Glycylproline + H2O <=> Glycine + L-proline | cytoplasm | 3.4.13.18 | LCALC10_RS08455 or LCALC10_RS05775 or LCALC10_RS12005 | -
Hydrolysis of Glycyl-L-tyrosine | Glycyl-L-tyrosine + H2O <=> Glycine + L-tyrosine | cytoplasm | 3.4.11.23 | LCALC10_RS08455 or LCALC10_RS12005 or LCALC10_RS05775 | -
Gly-Cys aminopeptidase | Gly-Cys + H2O => L-cysteine + Glycine | cytoplasm | - | LCALC10_RS08455 or LCALC10_RS12005 or LCALC10_RS05775 | -

Genes: LCALC10_RS08455, LCALC10_RS05775, LCALC10_RS12005